Porphyrin and chlorophyll metabolism in an organism or community that the file does not name
Subsystem of ModelinRefCondition_pgp181_c (bgoli/cbmpy-dev), a genome-scale metabolic model of an organism or community that the file does not name. It holds 19 reactions.
The model file names no subsystems; reactions are grouped by the subsystem or pathway that their identifiers have in BiGG, VMH, KEGG or MetaCyc, so a group may be only a fragment of its pathway.

1. precorrin-6A reductase, EC 1.3.1.54
   H+ + NADPH + Precorrin 6A → NADP+ + Precorrin 6B  (cytosol)

2. precorrin-6Y C5,15-methyltransferase (decarboxylating), EC 2.1.1.132
   2 S-Adenosyl-L-methionine + Precorrin 6B → 2 H+ + CO2 + 2 S-Adenosyl-L-homocysteine + Precorrin 8  (cytosol)

3. Hydrogenobyrinate  <=> Hydrogenobyrinate a,c diamide
   2 ATP + H2O + 2 L-Glutamine + Reduced ferredoxin + Hydrogenobyrinate → 2 ADP + H+ + Diphosphate + 2 L-Glutamate + Oxidized ferredoxin + Hydrogenobyrinate a,c diamide  (cytosol)

4. chlorophyll a synthase, EC 2.5.1.62
   H+ + Chlorophyllide a + Phytyl diphosphate → Diphosphate + Chlorophyll a  (cytosol)

5. precorrin-2 C20-methyltransferase, EC 2.1.1.130
   S-Adenosyl-L-methionine + dihydrosirohydrochlorin → H+ + S-Adenosyl-L-homocysteine + Precorrin 3 A  (cytosol)

6. Precorrin 3A + Oxygen <=> Precorrin 3B
   H+ + 0.5 O2 + Precorrin 3 A → Precorrin 3B  (cytosol)

7. precorrin-3B C17-methyltransferase, EC 2.1.1.131
   S-Adenosyl-L-methionine + Precorrin 3B → 3 H+ + S-Adenosyl-L-homocysteine + Precorrin 4  (cytosol)

8. precorrin-4 C11-methyltransferase, EC 2.1.1.133
   S-Adenosyl-L-methionine + Precorrin 4 → H+ + S-Adenosyl-L-homocysteine + Precorrin 5  (cytosol)

9. cob(I)yrinic acid a,c-diamide adenosyltransferase, EC 2.5.1.17
   ATP + H+ + Cob(I)yrinate a,c diamide → Adenosyl cobyrinate diamide + Inorganic triphosphate  (cytosol)

10. uroporphyrinogen decarboxylase (uroporphyrinogen I), EC 4.1.1.37
   4 H+ + Uroporphyrinogen I → 4 CO2 + Coproporphyrinogen I  (cytosol)

11. Mg-protoporphyrin IX magnesium-lyase, EC 6.6.1.1
   ATP + H2O + Protoporphyrin + magnesium ⇌ ADP + 3 H+ + Phosphate + Magnesium protoporphyrin  (cytosol)

12. S-adenosyl-L-methionine_magnesium-protoporphyrin-IX O-methyltransferase, EC 2.1.1.11
   S-Adenosyl-L-methionine + Magnesium protoporphyrin → S-Adenosyl-L-homocysteine + Magnesium protoporphyrin monomethyl ester  (cytosol)

13. magnesium-protoporphyrin-IX 13-monomethyl ester,NADPH_h2o oxidoreductase (hydroxylating)
   H2O + NADP+ + Magnesium protoporphyrin monomethyl ester → H+ + NADPH + 13(1)-Hydroxy-magnesium-protoporphyrin IX 13-monomethyl ester  (cytosol)

14. magnesium-protoporphyrin-IX 13-monomethyl ester,NADPH_oxygen oxidoreductase (hydroxylating), EC 1.14.13.81
   H+ + O2 + NADPH + 13(1)-Hydroxy-magnesium-protoporphyrin IX 13-monomethyl ester → 2 H2O + NADP+ + 13(1)-Oxo-magnesium-protoporphyrin IX 13-monomethyl ester  (cytosol)

15. magnesium-protoporphyrin-IX 13-monomethyl ester NADPH_oxygen oxidoreductase (hydroxylating), EC 1.14.13.81
   H+ + O2 + NADPH + 13(1)-Oxo-magnesium-protoporphyrin IX 13-monomethyl ester → 2 H2O + NADP+ + Divinylprotochlorophyllide  (cytosol)

16. divinyl protochlorophyllide a 8-vinyl-reductase, EC 1.3.1.75
   H+ + NADPH + Divinylprotochlorophyllide → NADP+ + Protochlorophyllide  (cytosol)

17. magnesium-protoporphyrin-IX 13-monomethyl ester,NADPH
   NADP+ + 13(1)-Oxo-magnesium-protoporphyrin IX 13-monomethyl ester → H+ + NADPH + Divinylprotochlorophyllide  (cytosol)

18. magnesium-protoporphyrin-IX 13-monomethyl ester,NADPH
   NADP+ + 13(1)-Hydroxy-magnesium-protoporphyrin IX 13-monomethyl ester → H+ + NADPH + 13(1)-Oxo-magnesium-protoporphyrin IX 13-monomethyl ester  (cytosol)

19. magnesium-protoporphyrin-IX 13-monomethyl ester,NADPH_oxygen oxidoreductase (hydroxylating), EC 1.14.13.81
   H+ + O2 + NADPH + Magnesium protoporphyrin monomethyl ester → H2O + NADP+ + 13(1)-Hydroxy-magnesium-protoporphyrin IX 13-monomethyl ester  (cytosol)